Cardiolipin Biosynthesis CL(a-13:0/i-15:0/i-18:0/i-13:0) (SMP0046445, PW047351)

Organism: Homo sapiens
Category: Disease

Summary:
Cardiolipin (CL) is an important component of the inner mitochondrial membrane where it constitutes about 20% of the total lipid composition. It is essential for the optimal function of numerous enzymes that are involved in mitochondrial energy metabolism. (Wikipedia) Cardiolipin biosynthesis occurs mainly in the mitochondria, but there also exists an alternative synthesis route for CDP-diacylglycerol that takes place in the endoplasmic reticulum. This second route may supplement this pathway. All membrane-localized enzymes are coloured dark green in the image. First, dihydroxyacetone phosphate (or glycerone phosphate) from glycolysis is used by the cytosolic enzyme glycerol-3-phosphate dehydrogenase [NAD(+)] to synthesize sn-glycerol 3-phosphate. Second, the mitochondrial outer membrane enzyme glycerol-3-phosphate acyltransferase esterifies an acyl-group to the sn-1 position of sn-glycerol 3-phosphate to form 1-acyl-sn-glycerol 3-phosphate (lysophosphatidic acid or LPA). Third, the enzyme 1-acyl-sn-glycerol-3-phosphate acyltransferase converts LPA into phosphatidic acid (PA or 1,2-diacyl-sn-glycerol 3-phosphate) by esterifying an acyl-group to the sn-2 position of the glycerol backbone. PA is then transferred to the inner mitochondrial membrane to continue cardiolipin synthesis. Fourth, magnesium-dependent phosphatidate cytidylyltransferase catalyzes the conversion of PA into CDP-diacylglycerol. Fifth, CDP-diacylglycerol--glycerol-3-phosphate 3-phosphatidyltransferase synthesizes phosphatidylglycerophosphate (PGP). Sixth, phosphatidylglycerophosphatase and protein-tyrosine phosphatase dephosphorylates PGP to form phosphatidylglycerol (PG). Last, cardiolipin synthase catalyzes the synthesis of cardiolipin by transferring a phosphatidyl group from a second CDP-diacylglycerol to PG. It requires a divalent metal cation cofactor. Newly synthesized cardiolipins undergo remodeling, a process carried out by the enzyme tafazzin. A mutated tafazzin gene disrupts this post-synthetic remodeling and causes Barth syndrome (BTHS), an X-linked human disease (PMID: 16973164). BTHS patients seem to lack acyl specificity and consequently, many potential cardiolipin species can exist (PMID: 16226238).

Proteins:
Phosphatidate cytidylyltransferase 2 (CDS2, O95674); Cardiolipin synthase (CRLS1, Q9UJA2); CDP-diacylglycerol--glycerol-3-phosphate 3-phosphatidyltransferase, mitochondrial (PGS1, Q32NB8); Glycerol-3-phosphate acyltransferase 1, mitochondrial (GPAM, Q9HCL2); Glycerol-3-phosphate dehydrogenase [NAD(+)], cytoplasmic (GPD1, P21695); Phosphatidylglycerophosphatase and protein-tyrosine phosphatase 1 (PTPMT1, Q8WUK0); 1-acyl-sn-glycerol-3-phosphate acyltransferase epsilon (AGPAT5, Q9NUQ2)

Metabolites:
Anteisotridecanoyl-CoA; CDP-DG(a-13:0/i-15:0); CDP-DG(i-18:0/i-13:0); CL(a-13:0/i-15:0/i-18:0/i-13:0); Coenzyme A; Cytidine monophosphate; Cytidine triphosphate; Dihydroxyacetone phosphate; Glycerol 3-phosphate; Hydrogen Ion; Isopentadecanoyl-CoA; LPA(a-13:0/0:0); NAD; NADH; PA(a-13:0/i-15:0); PG(a-13:0/i-15:0); PGP(a-13:0/i-15:0); Phosphate; Pyrophosphate; Water

Reactions:
1. NADH + Dihydroxyacetone phosphate + Hydrogen Ion => NAD + Glycerol 3-phosphate; catalysed by Glycerol-3-phosphate dehydrogenase [NAD(+)], cytoplasmic (GPD1)
2. Anteisotridecanoyl-CoA + Glycerol 3-phosphate => Coenzyme A + LPA(a-13:0/0:0); catalysed by Glycerol-3-phosphate acyltransferase 1, mitochondrial (GPAM)
3. Isopentadecanoyl-CoA + LPA(a-13:0/0:0) => Coenzyme A + PA(a-13:0/i-15:0); catalysed by 1-acyl-sn-glycerol-3-phosphate acyltransferase epsilon (AGPAT5)
4. Cytidine triphosphate + PA(a-13:0/i-15:0) => CDP-DG(a-13:0/i-15:0) + Pyrophosphate; catalysed by Phosphatidate cytidylyltransferase 2 (CDS2); EC 2.7.7.41
5. CDP-DG(a-13:0/i-15:0) + Glycerol 3-phosphate => Cytidine monophosphate + PGP(a-13:0/i-15:0); catalysed by CDP-diacylglycerol--glycerol-3-phosphate 3-phosphatidyltransferase, mitochondrial (PGS1); EC 2.7.8.5
6. Water + PGP(a-13:0/i-15:0) => PG(a-13:0/i-15:0) + Phosphate; catalysed by Phosphatidylglycerophosphatase and protein-tyrosine phosphatase 1 (PTPMT1)
7. CDP-DG(i-18:0/i-13:0) + PG(a-13:0/i-15:0) => Cytidine monophosphate + CL(a-13:0/i-15:0/i-18:0/i-13:0); catalysed by Cardiolipin synthase (CRLS1)

Linked pathways:
Glycolysis via Dihydroxyacetone phosphate

References:
PMID 16678169, PMID 21173190, PMID 22409430, PMID 18238778, PMID 16460752, PMID 24549054, PMID 7772607, PMID 14702039, PMID 17974005